KBase model GCF_000283595.1: Folate biosynthesis
Organism: Rickettsia japonica YH
11 reactions and 3 genes.
The model file names no subsystems; reactions are grouped by the subsystem or pathway that their identifiers have in BiGG, VMH, KEGG or MetaCyc, so a group may be only a fragment of its pathway.

1. GTP 8,9-hydrolase, EC 3.5.4.16
   H2O + GTP => Formamidopyrimidine nucleoside triphosphate  (cytosol)
   Genes: folE [RJP_RS02820]
   KEGG R00428

2. formamidopyrimidine nucleoside triphosphate amidohydrolase, EC 3.5.4.16
   H2O + Formamidopyrimidine nucleoside triphosphate <=> Formate + H+ + 2,5-Diaminopyrimidine nucleoside triphosphate  (cytosol)
   Genes: folE [RJP_RS02820]
   KEGG R05046

3. 2,5-Diaminopyrimidine nucleoside triphosphate mutase, EC 3.5.4.16
   2,5-Diaminopyrimidine nucleoside triphosphate <=> 2,5-Diamino-6-(5'-triphosphoryl-3',4'-trihydroxy-2'-oxopentyl)- amino-4-oxopyrimidine  (cytosol)
   Genes: folE [RJP_RS02820]
   KEGG R05048

4. 2-Amino-4-hydroxy-6-(erythro-1,2,3-trihydroxypropyl) dihydropteridine triphosphate hydrolase, EC 3.5.4.16
   2,5-Diamino-6-(5'-triphosphoryl-3',4'-trihydroxy-2'-oxopentyl)- amino-4-oxopyrimidine => H2O + 7,8-Dihydroneopterin 3'-triphosphate  (cytosol)
   Genes: folE [RJP_RS02820]
   KEGG R04639

5. 2-Amino-4-hydroxy-6-(erythro-1,2,3-trihydroxypropyl) dihydropteridine triphosphate phosphohydrolase (alkaline optimum), EC 3.1.3.1
   3 H2O + 7,8-Dihydroneopterin 3'-triphosphate => 3 Phosphate + 3 H+ + Dihydroneopterin  (cytosol)
   KEGG R04620

6. 2-amino-4-hydroxy-6-(D-erythro-1,2,3-trihydroxypropyl)-7,8-dihydropteridine glycolaldehyde-lyase, EC 4.1.2.25
   Dihydroneopterin => Glycolaldehyde + 6-hydroxymethyl dihydropterin  (cytosol)
   KEGG R03504

7. ATP:2-amino-4-hydroxy-6-hydroxymethyl-7,8-dihydropteridine 6'-pyrophosphotransferase, EC 2.7.6.3
   ATP + 6-hydroxymethyl dihydropterin <=> AMP + H+ + 2-Amino-4-hydroxy-6-hydroxymethyl-7-8-dihydropteridinediphosphate  (cytosol)
   Genes: folK [RJP_RS00235]
   KEGG R03503

8. 2-amino-4-hydroxy-6-hydroxymethyl-7,8-dihydropteridine-diphosphate:4-aminobenzoate 2-amino-4-hydroxydihydropteridine-6-methenyltransferase, EC 2.5.1.15
   ABEE + 2-Amino-4-hydroxy-6-hydroxymethyl-7-8-dihydropteridinediphosphate => PPi + H+ + Dihydropteroate  (cytosol)
   Genes: folK [RJP_RS00235]
   KEGG R03067

9. 2-amino-4-hydroxy-6-hydroxymethyl-7,8-dihydropteridine:4-aminobenzoate 2-amino-4-hydroxydihydropteridine-6-methenyltransferase, EC 2.5.1.15
   ABEE + 6-hydroxymethyl dihydropterin <=> H2O + Dihydropteroate  (cytosol)
   Genes: folK [RJP_RS00235]
   KEGG R03066

10. 7,8-dihydropteroate:L-glutamate ligase (ADP-forming), EC 6.3.2.12, 6.3.2.17
   ATP + L-Glutamate + Dihydropteroate => ADP + Phosphate + H+ + Dihydrofolate  (cytosol)
   Genes: RJP_RS03575
   KEGG R02237

11. Tetrahydrofolate:L-glutamate gamma-ligase (ADP-forming), EC 6.3.2.17
   ATP + L-Glutamate + Tetrahydrofolate => ADP + Phosphate + H+ + THF-L-glutamate  (cytosol)
   Genes: RJP_RS03575
   KEGG R00942

Genes: folK, folE, RJP_RS03575